Drug metabolism in Escherichia coli KTE234
Subsystem of AGORA2 Escherichia coli KTE234, a genome-scale metabolic model of Escherichia coli KTE234, version 2.01. It holds 182 reactions and 2 genes.

1. 1-hydroxy S-ibuprofen beta-glucuronidase
   1-hydroxy S-ibuprofen-glucuronide + H2O → 1-hydroxy S-ibuprofen + D-glucuronate + H+  (cytosol)
   Genes: 1181778.3.2343_56.peg

2. 1-OH-midazolam-glucuronide beta-glucuronidase
   1-OH-midazolam-glucuronide + H2O → 1-OH-midazolam + D-glucuronate  (cytosol)
   Genes: 1181778.3.2343_56.peg

3. 2-hydroxy-atorvastatin-acyl-glucuronide beta-glucuronidase
   2-hydroxy-atorvastatin-acyl-glucuronide + H2O → 2-hydroxy-atorvastatin-acid / ortho-hydroxy-atorvastatin acid + D-glucuronate + H+  (cytosol)
   Genes: 1181778.3.2343_56.peg

4. 2-hydroxy-atorvastatin-lactone-glucuronide beta-glucuronidase
   2-hydroxy-atorvastatin-lactone-glucuronide + H2O → 2-hydroxy-atorvastatin-lactone / ortho-hydroxy-atorvastatin lactone + D-glucuronate  (cytosol)
   Genes: 1181778.3.2343_56.peg

5. 2-hydroxy-S-ibuprofen beta-glucuronidase
   2-hydroxy S-ibuprofen-glucuronide + H2O → 2-hydroxy-S-ibuprofen + D-glucuronate + H+  (cytosol)
   Genes: 1181778.3.2343_56.peg

6. 2-Hydroxy Carbamazepine Glucuronide beta-glucuronidase
   2-Hydroxy Carbamazepine Glucuronide + H2O → 2-Hydroxycarbamazepine + D-glucuronate  (cytosol)
   Genes: 1181778.3.2343_56.peg

7. 2-Hydroxymetronidazole Glucuronide beta-glucuronidase
   2-Hydroxymetronidazole Glucuronide + H2O → 2-Hydroxymetronidazole + D-glucuronate  (cytosol)
   Genes: 1181778.3.2343_56.peg

8. 3-hydroxy S-ibuprofen beta-glucuronidase
   3-hydroxy S-ibuprofen-glucuronide + H2O → 3-hydroxy S-ibuprofen + D-glucuronate + H+  (cytosol)
   Genes: 1181778.3.2343_56.peg

9. 3-Hydroxy Carbamazepine Glucuronide beta-glucuronidase
   3-Hydroxy Carbamazepine Glucuronide + H2O → 3-Hydroxycarbamazepine + D-glucuronate  (cytosol)
   Genes: 1181778.3.2343_56.peg

10. 3-Hydroxydesloratadine Glucuronide beta-glucuronidase
   3-Hydroxydesloratadine Glucuronide + H2O → 3-Hydroxydesloratadine + D-glucuronate  (cytosol)
   Genes: 1181778.3.2343_56.peg

11. 3-Hydroxy N-Desethylamiodarone Glucuronide (3-Hydroxy_MDEA_Glc) (M15) beta-glucuronidase
   3-Hydroxy N-Desethylamiodarone Glucuronide (3-Hydroxy_MDEA_Glc) (M15) + H2O → 3-Hydroxy N-Desethylamiodarone (3-Hydroxy_MDEA) (M8) + D-glucuronate  (cytosol)
   Genes: 1181778.3.2343_56.peg

12. 3-Hydroxymorphinan O-Glucuronide beta-glucuronidase
   3-Hydroxymorphinan O-Glucuronide + H2O → 3-Hydroxymorphinan + D-glucuronate  (cytosol)
   Genes: 1181778.3.2343_56.peg

13. 4-Dehydroxytempol 1-O-Glucuronide beta-glucuronidase
   4-Dehydroxytempol 1-O-Glucuronide + H2O → 4-Dehydroxytempol + D-glucuronate + H+  (cytosol)
   Genes: 1181778.3.2343_56.peg

14. 4-OH-midazolam-glucuronide beta-glucuronidase
   4-OH-midazolam-glucuronide + H2O → 4-OH-midazolam + D-glucuronate  (cytosol)
   Genes: 1181778.3.2343_56.peg

15. 4-Hydroxydiclofenac Glucuronide beta-glucuronidase
   4-Hydroxydiclofenac Glucuronide + H2O → 4-Hydroxydiclofenac + D-glucuronate + H+  (cytosol)
   Genes: 1181778.3.2343_56.peg

16. 4-Hydroxybenzyl Ketoprofen Glucuronide beta-glucuronidase
   4-Hydroxybenzyl Ketoprofen Glucuronide + H2O → 4-Hydroxybenzyl Ketoprofen + D-glucuronate + H+  (cytosol)
   Genes: 1181778.3.2343_56.peg

17. 4-Hydroxy Levamisole Glucuronide beta-glucuronidase
   4-Hydroxy Levamisole Glucuronide + H2O → 4-Hydroxy Levamisole (M1) + D-glucuronate  (cytosol)
   Genes: 1181778.3.2343_56.peg

18. 4-Hydroxymethamphetamine Glucuronide beta-glucuronidase
   4-Hydroxymethamphetamine Glucuronide + H2O → 4-Hydroxymethamphetamine + D-glucuronate + H+  (cytosol)
   Genes: 1181778.3.2343_56.peg

19. 4-Hydroxypropranolol Glucuronide beta-glucuronidase
   4-Hydroxypropranolol Glucuronide + H2O → 4-Hydroxypropanolol + D-glucuronate  (cytosol)
   Genes: 1181778.3.2343_56.peg

20. 4-Hydroxy Triazolam Glucuronide beta-glucuronidase
   4-Hydroxy Triazolam Glucuronide + H2O → 4-Hydroxytriazolam + D-glucuronate  (cytosol)
   Genes: 1181778.3.2343_56.peg

21. 4-Hydroxyvoriconazole Glucuronide beta-glucuronidase
   4-Hydroxyvoriconazole Glucuronide + H2O → 4-Hydroxyvoriconazole + D-glucuronate + H+  (cytosol)
   Genes: 1181778.3.2343_56.peg

22. 5-hydroxy-fluvastatin-glucuronide beta-glucuronidase
   5-hydroxy-fluvastatin-glucuronide + H2O → 5-hydroxy-fluvastatin + D-glucuronate  (cytosol)
   Genes: 1181778.3.2343_56.peg

23. 5-Hydroxy-Sulfapyridine-O-Glucuronide beta-glucuronidase
   5-Hydroxy-Sulfapyridine-O-Glucuronide + H2O → 5-Hydroxy-Sulfapyridine + D-glucuronate + H+  (cytosol)
   Genes: 1181778.3.2343_56.peg

24. 6-beta-OH-gliclazide-glucuronide beta-glucuronidase
   6-beta-OH-gliclazide-glucuronide + H2O → 6-beta-OH-gliclazide + D-glucuronate  (cytosol)
   Genes: 1181778.3.2343_56.peg

25. 6-hydroxy-fluvastatin-glucuronide beta-glucuronidase
   6-hydroxy-fluvastatin-glucuronide + H2O → 6-hydroxy-fluvastatin + D-glucuronate  (cytosol)
   Genes: 1181778.3.2343_56.peg

26. 7-beta-OH-gliclazide beta-glucuronidase
   7-beta-OH-gliclazide-glucuronide + H2O → 7-beta-OH-gliclazide + D-glucuronate  (cytosol)
   Genes: 1181778.3.2343_56.peg

27. 7-hydroxy-Efavirenz Glucuronide beta-glucuronidase
   7-hydroxy-Efavirenz Glucuronide + H2O → 7-hydroxy-Efavirenz + D-glucuronate + H+  (cytosol)
   Genes: 1181778.3.2343_56.peg

28. 8 14-Dihydroxyefavirenz Glucuronide beta-glucuronidase
   8,14-Dihydroxyefavirenz Glucuronide + H2O → 8,14-Dihydroxyefavirenz + D-glucuronate + H+  (cytosol)
   Genes: 1181778.3.2343_56.peg

29. 8-hydroxy-Efavirenz Glucuronide beta-glucuronidase
   8-hydroxy-Efavirenz Glucuronide + H2O → 8-hydroxy-Efavirenz + D-glucuronate + H+  (cytosol)
   Genes: 1181778.3.2343_56.peg

30. Acetaminophen glucuronide beta-glucuronidase
   Acetaminophen glucuronide + H2O → acetaminophen/ paracetamol + D-glucuronate  (cytosol)
   Genes: 1181778.3.2343_56.peg

31. Acetaminophen Glucuronide beta-glucuronidase
   Acetaminophen Glucuronide + H2O → acetaminophen/ paracetamol + D-glucuronate  (cytosol)
   Genes: 1181778.3.2343_56.peg

32. Acetyl 4-Aminobenzoylglycine Glucuronide beta-glucuronidase
   Acetyl 4-Aminobenzoylglycine Glucuronide + H2O → Acetyl 4-Aminobenzoylglycine + D-glucuronate  (cytosol)
   Genes: 1181778.3.2343_56.peg

33. Glycerone Phosphate Phosphohydrolase (Fostamatinib), periplasmatic
   O2 [periplasm] + R788 (Fostamatinib) [periplasm] → CO2 [periplasm] + H+ [cytosol] + phosphate [cytosol] + R406 [periplasm]

34. 4-Hydroxyalprazolam Glucuronide beta-glucuronidase
   4-Hydroxyalprazolam Glucuronide + H2O → 4-Hydroxyalprazolam + D-glucuronate  (cytosol)
   Genes: 1181778.3.2343_56.peg

35. Alpha-Hydroxyalprazolam Glucuronide beta-glucuronidase
   Alpha-Hydroxyalprazolam Glucuronide + H2O → Alpha-Hydroxyalprazolam + D-glucuronate  (cytosol)
   Genes: 1181778.3.2343_56.peg

36. Desmethylalfentanil Glucuronide (AM14 Glucuronide) beta-glucuronidase
   Desmethylalfentanil Glucuronide (AM14 Glucuronide) + H2O → Desmethylalfentanil (AM14) + D-glucuronate + H+  (cytosol)
   Genes: 1181778.3.2343_56.peg

37. AM1c-glucuronide (cyclosporine) beta-glucuronidase
   AM1c-glucuronide (cyclosporine) + H2O → AM1c (cyclosporine) + D-glucuronate  (cytosol)
   Genes: 1181778.3.2343_56.peg

38. N-(4-Hydroxyphenyl)Propanamide Glucuronide (AM5 Glucuronide) beta-glucuronidase
   N-(4-Hydroxyphenyl)Propanamide Glucuronide (AM5 Glucuronide) + H2O → N-(4-Hydroxyphenyl)Propanamide (AM5) + D-glucuronate + H+  (cytosol)
   Genes: 1181778.3.2343_56.peg

39. Desmethylnoralfentanil Glucuronide (AM6 Glucuronide) beta-glucuronidase
   Desmethylnoralfentanil Glucuronide (AM6 Glucuronide) + H2O → Desmethylnoralfentanil (AM6) + D-glucuronate + H+  (cytosol)
   Genes: 1181778.3.2343_56.peg

40. Carboxylamiodarone Glucuronide (M19) beta-glucuronidase
   Carboxylamiodarone Glucuronide (M19) + H2O → Carboxylamiodarone (M12) + D-glucuronate + H+  (cytosol)
   Genes: 1181778.3.2343_56.peg

41. Amiodarone Glucuronide (M16) beta-glucuronidase
   Amiodarone Glucuronide (M16) + H2O → Amiodarone + D-glucuronate + H+  (cytosol)
   Genes: 1181778.3.2343_56.peg

42. Amantadine M6 Glucuronide beta-glucuronidase
   Amantadine M6 Glucuronide + H2O → Oxidation Product Of M3 M6 + D-glucuronate  (cytosol)
   Genes: 1181778.3.2343_56.peg

43. 4-Aminobenzoylglycine Glucuronide beta-glucuronidase
   4-Aminobenzoylglycine Glucuronide + H2O → 4-Aminobenzoylglycine + D-glucuronate  (cytosol)
   Genes: 1181778.3.2343_56.peg

44. atorvastatin-acyl-glucuronide / G2 beta-glucuronidase
   atorvastatin-acyl-glucuronide / G2 → atorvastatin-lactone + D-glucuronate  (cytosol)
   Genes: 1181778.3.2343_56.peg

45. atorvastatin-ether-glucuronide -G1 beta-glucuronidase
   atorvastatin-ether-glucuronide -G1 + 2 H2O → atorvastatin-acid + 2 D-glucuronate  (cytosol)
   Genes: 1181778.3.2343_56.peg

46. atorvastatin-lactone-ether-glucuronide / G3 beta-glucuronidase
   atorvastatin-lactone-ether-glucuronide / G3 + H2O → atorvastatin-lactone + D-glucuronate  (cytosol)
   Genes: 1181778.3.2343_56.peg

47. Bis-(P-Hydroxy-Phenyl)-Pyridyl-2-Methane Glucuronide beta-glucuronidase
   Bis-(P-Hydroxy-Phenyl)-Pyridyl-2-Methane Glucuronide + H2O → (Bis-(P-Hydroxyphenyl)-Pyridyl-2-Methane + D-glucuronate + H+  (cytosol)
   Genes: 1181778.3.2343_56.peg

48. BILR M10 beta-glucuronidase
   BILR M10 + H2O → BILR 355 + D-glucuronate + H+  (cytosol)
   Genes: 1181778.3.2343_56.peg

49. BILR M12 beta-glucuronidase
   BILR M12 + H2O → BILR M7 + D-glucuronate + H+  (cytosol)
   Genes: 1181778.3.2343_56.peg

50. BILR M15 beta-glucuronidase
   BILR M15 + H2O → BILR M14 + D-glucuronate + H+  (cytosol)
   Genes: 1181778.3.2343_56.peg

51. BILR M16 beta-glucuronidase
   BILR M16 + H2O → BILR 355 + D-glucuronate + H+  (cytosol)
   Genes: 1181778.3.2343_56.peg

52. Bosentan Glucuronide beta-glucuronidase
   Bosentan Glucuronide + H2O → Bosentan + D-glucuronate + H+  (cytosol)
   Genes: 1181778.3.2343_56.peg

53. Benzoic Acid Glucuronide beta-glucuronidase
   Benzoic Acid Glucuronide + H2O → benzoate + D-glucuronate + H+  (cytosol)
   Genes: 1181778.3.2343_56.peg

54. Chloramphenicol Microbiota nitroreduction, periplasmatic
   Chloramphenicol [periplasm] + H+ [cytosol] + NADPH [cytosol] ⇌ H2O [cytosol] + NADP+ [cytosol] + Nitrosochloramphenicol [periplasm]

55. S-carboxy ibuprofen beta-glucuronidase
   S-carboxy ibuprofen glucuronide + H2O → S-carboxy ibuprofen + D-glucuronate + H+  (cytosol)
   Genes: 1181778.3.2343_56.peg

56. Carbamazepine Glucuronide beta-glucuronidase
   Carbamazepine Glucuronide + H2O → Carbamazepine + D-glucuronate  (cytosol)
   Genes: 1181778.3.2343_56.peg

57. Cytochrome Cbb3 oxidase (Ubiquinol), periplasmatic
   4 H+ [cytosol] + 0.5 O2 [cytosol] + Ubiquinol-8 [cytosol] → H2O [cytosol] + 4 H+ [periplasm] + Ubiquinone-8 [cytosol]

58. CD6168 Glucuronide beta-glucuronidase
   CD6168 Glucuronide + H2O → CD6168 + D-glucuronate + 2 H+  (cytosol)
   Genes: 1181778.3.2343_56.peg

59. Chloramphenicol 3-Glucuronide beta-glucuronidase
   Chloramphenicol 3-Glucuronide + H2O → Chloramphenicol + D-glucuronate  (cytosol)
   Genes: 1181778.3.2343_56.peg

60. Carboxycelecoxib Glucuronide beta-glucuronidase
   Carboxycelecoxib Glucuronide + H2O → Carboxycelecoxib + D-glucuronate + H+  (cytosol)
   Genes: 1181778.3.2343_56.peg

61. Celecoxib Glucuronide beta-glucuronidase
   Celecoxib Glucuronide + H2O → Celecoxib + D-glucuronate  (cytosol)
   Genes: 1181778.3.2343_56.peg

62. Clopidogrel Acyl-Beta-D-Glucuronide beta-glucuronidase
   Clopidogrel Acyl-Beta-D-Glucuronide + H2O → Clopidogrel Carboxylic Acid + D-glucuronate  (cytosol)
   Genes: 1181778.3.2343_56.peg

63. cerivastatin-M1-glucuronide beta-glucuronidase
   cerivastatin-M1-glucuronide + H2O → cerivastatin-M1 + D-glucuronate  (cytosol)
   Genes: 1181778.3.2343_56.peg

64. cerivastatin-M23-glucuronide beta-glucuronidase
   cerivastatin-M23-glucuronide + H2O → cerivastatin-M23 + D-glucuronate  (cytosol)
   Genes: 1181778.3.2343_56.peg

65. Clonazepam Microbiota nitroreduction, periplasmatic
   Clonazepam [periplasm] + 3 H+ [cytosol] + 3 NADPH [cytosol] ⇌ 7-Aminoclonazepam [periplasm] + 2 H2O [cytosol] + 3 NADP+ [cytosol]

66. Deaminated Amiodarone Glucuronide (M14) beta-glucuronidase
   Deaminated Amiodarone Glucuronide (M14) + H2O → Deaminated Amiodarone (M5) + D-glucuronate  (cytosol)
   Genes: 1181778.3.2343_56.peg

67. Diclofenac Acyl Glucuronide beta-glucuronidase
   Diclofenac Acyl Glucuronide + H2O → Diclofenac + D-glucuronate + H+  (cytosol)
   Genes: 1181778.3.2343_56.peg

68. Di-N-Desethylamiodarone Glucuronide Conjugate (DDEA_Glc) beta-glucuronidase
   Di-N-Desethylamiodarone Glucuronide Conjugate (DDEA_Glc) + H2O → Di-N-Desethylamiodarone (DDEA) + D-glucuronate  (cytosol)
   Genes: 1181778.3.2343_56.peg

69. Desmethylastemozole Glucuronide beta-glucuronidase
   Desmethylastemozole Glucuronide + H2O → Desmethylastemizole + D-glucuronate  (cytosol)
   Genes: 1181778.3.2343_56.peg

70. Digoxin 16-Glucuronide beta-glucuronidase
   Digoxin 16-Glucuronide + H2O → Digoxin + D-glucuronate + H+  (cytosol)
   Genes: 1181778.3.2343_56.peg

71. Deleobuvir Glucuronide beta-glucuronidase
   Deleobuvir Glucuronide + H2O → Deleobuvir + D-glucuronate + 2 H+  (cytosol)
   Genes: 1181778.3.2343_56.peg

72. Donepezil Metabolite M11 beta-glucuronidase
   Donepezil Metabolite M11 + H2O → 6-O-Desmethyldonepezil + D-glucuronate  (cytosol)
   Genes: 1181778.3.2343_56.peg

73. Donepezil Metabolite M12 beta-glucuronidase
   Donepezil Metabolite M12 + H2O → 5-O-Desmethyl Donepezil + D-glucuronate  (cytosol)
   Genes: 1181778.3.2343_56.peg

74. Donepezil Metabolite M13 beta-glucuronidase
   Donepezil Metabolite M13 + H2O → Donepezil Metabolite M9 + D-glucuronate  (cytosol)
   Genes: 1181778.3.2343_56.peg

75. Donepezil Metabolite M14 beta-glucuronidase
   Donepezil Metabolite M14 + H2O → Donepezil Metabolite M9 + D-glucuronate  (cytosol)
   Genes: 1181778.3.2343_56.peg

76. Etravarine Dihydroxylated Glucuronide beta-glucuronidase
   Etravarine Dihydroxylated Glucuronide + H2O → Etravarine Dihydroxylated (M4, M5, M6) + D-glucuronate + H+  (cytosol)
   Genes: 1181778.3.2343_56.peg

77. Dihydroxyvoriconazole Glucuronide beta-glucuronidase
   Dihydroxyvoriconazole Glucuronide + H2O → Dihydroxyvoriconazole + D-glucuronate + H+  (cytosol)
   Genes: 1181778.3.2343_56.peg

78. Dextrorphan O-Glucuronide beta-glucuronidase
   Dextrorphan O-Glucuronide + H2O → Dextrorphan + D-glucuronate + H+  (cytosol)
   Genes: 1181778.3.2343_56.peg

79. Efavirenz Glucuronide beta-glucuronidase
   Efavirenz Glucuronide + H2O → Efavirenz + D-glucuronate + H+  (cytosol)
   Genes: 1181778.3.2343_56.peg

80. Eltrombopag Glucuronide (M2) beta-glucuronidase
   Eltrombopag Glucuronide (M2) + H2O → Eltrombopag + D-glucuronate + H+  (cytosol)
   Genes: 1181778.3.2343_56.peg

81. Eltrombopag M4 (Glucuronide Conjugate) beta-glucuronidase
   Eltrombopag M4 (Glucuronide Conjugate) + H2O → D-glucuronate + H+ + Sb_Y (Intermediate Of M4)  (cytosol)
   Genes: 1181778.3.2343_56.peg

82. Estradiol-17-glucuronide beta-glucuronidase
   17beta-estradiol 3-glucosiduronic acid + H2O → Estradiol c + D-glucuronate + H+  (cytosol)
   Genes: 1181778.3.2343_56.peg

83. Estriol-16-glucuronide beta-glucuronidase
   16-Glucuronide-estriol + H2O → Estriol c + D-glucuronate + H+  (cytosol)
   Genes: 1181778.3.2343_56.peg

84. Estrone-3-glucuronide beta-glucuronidase
   estrone 3-glucosiduronic acid + H2O → Estrone cytosol + D-glucuronate + H+  (cytosol)
   Genes: 1181778.3.2343_56.peg

85. Ezetimibe Glucuronide beta-glucuronidase
   Ezetimibe Glucuronide + H2O → Ezetimibe + D-glucuronate  (cytosol)
   Genes: 1181778.3.2343_56.peg

86. Cytosine Deaminase (5-Fluorocytosine)
   5-Fluorocytosine + H2O + H+ → 5-Fluorouracil + Ammonium  (cytosol)
   Genes: 1181778.3.987.peg

87. Cytosine Deaminase (5-Fluorocytosine), periplasmatic
   5-Fluorocytosine + H2O + H+ → 5-Fluorouracil + Ammonium  (periplasm)

88. fluvstatin-glucuronide beta-glucuronidase
   fluvstatin-glucuronide + H2O → fluvastatin + D-glucuronate  (cytosol)
   Genes: 1181778.3.2343_56.peg

89. des-isopropyl-dihydro-fluvastatin-tetranor-glucuronide beta-glucuronidase
   des-isopropyl-dihydro-fluvastatin-tetranor-glucuronide + H2O → des-isopropyl-dihydro-fluvastatin-tetranor + D-glucuronate  (cytosol)
   Genes: 1181778.3.2343_56.peg

90. Galantamine Glucuronide beta-glucuronidase
   Galantamine Glucuronide + H2O → D-glucuronate + Galantamine  (cytosol)
   Genes: 1181778.3.2343_56.peg

91. Gemfibrozil 1-O-Beta-Glucuronide beta-glucuronidase
   Gemfibrozil 1-O-Beta-Glucuronide + H2O → D-glucuronate + Gemfibrozil + H+  (cytosol)
   Genes: 1181778.3.2343_56.peg

92. M3 Glucuronide beta-glucuronidase
   M3 Glucuronide + H2O → D-glucuronate + Gemfibrozil M3 (Benzoic Acid Metabolite) + H+  (cytosol)
   Genes: 1181778.3.2343_56.peg

93. M2 Glucuronide beta-glucuronidase
   M2 Glucuronide + H2O → D-glucuronate + Gemfibrozil M2 (Benzyl Alcohol Metabolite) + H+  (cytosol)
   Genes: 1181778.3.2343_56.peg

94. M1 Glucuronide beta-glucuronidase
   M1 Glucuronide + H2O → D-glucuronate + Gemfibrozil M1 (4-Ring Hydroxylated Metabolite) + H+  (cytosol)
   Genes: 1181778.3.2343_56.peg

95. glucuronide-thiomethyl-acetaminophen conjugate beta-glucuronidase
   glucuronide-thiomethyl-acetaminophen conjugate + H2O → D-glucuronate + thiomethyl-conjugate-acetaminophen  (cytosol)
   Genes: 1181778.3.2343_56.peg

96. H+/K+ Gastric/Non-Gastric P-ATPase And ABC ATPase, periplasmatic, EC 3.6.3.10, 3.6.3.12
   ATP [cytosol] + H2O [cytosol] + potassium [periplasm] → ADP [cytosol] + H+ [periplasm] + potassium [cytosol] + phosphate [cytosol]

97. Hesperetin 3 7-Diglucuronide beta-glucuronidase
   H2O + Hesperetin 3,7-Diglucuronide → D-glucuronate + Hesperetin 7-O-Glucuronide (Aglycone Of Hesperidin)  (cytosol)
   Genes: 1181778.3.2343_56.peg

98. Hesperetin 7-O-Glucuronide (Aglycone Of Hesperidin) beta-glucuronidase
   H2O + Hesperetin 7-O-Glucuronide (Aglycone Of Hesperidin) → D-glucuronate + Hesperetin  (cytosol)
   Genes: 1181778.3.2343_56.peg

99. Hesperetin 3 7-Diglucuronide beta-glucuronidase
   H2O + Hesperetin 3,7-Diglucuronide → D-glucuronate + Hesperetin 3-O-Glucuronide (Aglycone Of Hesperidin)  (cytosol)
   Genes: 1181778.3.2343_56.peg

100. Hesperetin 3-O-Glucuronide (Aglycone Of Hesperidin) beta-glucuronidase
   H2O + Hesperetin 3-O-Glucuronide (Aglycone Of Hesperidin) → D-glucuronate + Hesperetin  (cytosol)
   Genes: 1181778.3.2343_56.peg

101. Hesperetin 3-O-Glucuronide 7-Sulfate beta-glucuronidase
   H2O + Hesperetin 3-O-Glucuronide 7-Sulfate → D-glucuronate + H+ + Hesperetin 7-O-Sulfate  (cytosol)
   Genes: 1181778.3.2343_56.peg

102. Hesperetin 7-O-Glucuronide 3-Sulfate beta-glucuronidase
   H2O + Hesperetin 7-O-Glucuronide 3-Sulfate → D-glucuronate + H+ + Hesperetin 3-O-Sulfate  (cytosol)
   Genes: 1181778.3.2343_56.peg

103. ibuprofen acyl glucuronide beta-glucuronidase
   H2O + ibuprofen acyl glucuronide → D-glucuronate + H+ + ibuprofen-S  (cytosol)
   Genes: 1181778.3.2343_56.peg

104. Indomethacin Glucuronide beta-glucuronidase
   H2O + Indomethacin Glucuronide → D-glucuronate + H+ + Indomethacin  (cytosol)
   Genes: 1181778.3.2343_56.peg

105. Indanyl Glucuronide M1 beta-glucuronidase
   H2O + Indanyl Glucuronide M1 → D-glucuronate + H+ + Indinavir  (cytosol)
   Genes: 1181778.3.2343_56.peg

106. Isosorbide 5-Mononitrate 2-Beta-D-Glucuronide beta-glucuronidase
   H2O + Isosorbide 5-Mononitrate 2-Beta-D-Glucuronide → D-glucuronate + Isosorbide 5-Mononitrate  (cytosol)
   Genes: 1181778.3.2343_56.peg

107. Ketoprofen Glucuronide beta-glucuronidase
   H2O + Ketoprofen Glucuronide → D-glucuronate + H+ + Ketoprofen (2-(3-Benzoylphenyl)Propionic Acid)  (cytosol)
   Genes: 1181778.3.2343_56.peg

108. Losartan-N1-glucuronide beta-glucuronidase
   H2O + Losartan-N1-glucuronide → D-glucuronate + H+ + Losartan  (cytosol)
   Genes: 1181778.3.2343_56.peg

109. Losartan-M4 (glucuronide derivative) beta-glucuronidase
   H2O + Losartan-M4 (glucuronide derivative) → D-glucuronate + H+ + Losartan-E3174/ losartan-M6  (cytosol)
   Genes: 1181778.3.2343_56.peg

110. Losartan-N2-glucuronide / Losartan-M7 beta-glucuronidase
   H2O + Losartan-N2-glucuronide / Losartan-M7 → D-glucuronate + H+ + Losartan  (cytosol)
   Genes: 1181778.3.2343_56.peg

111. Midazolam-glucuronide beta-glucuronidase
   H2O + Midazolam-Glucuronide → D-glucuronate + H+ + Midazolam  (cytosol)
   Genes: 1181778.3.2343_56.peg

112. Midazolam Glucuronide beta-glucuronidase
   H2O + Midazolam Glucuronide → D-glucuronate + Midazolam  (cytosol)
   Genes: 1181778.3.2343_56.peg

113. Misonidazole Glucuronide beta-glucuronidase
   H2O + Misonidazole Glucuronide → D-glucuronate + Misonidazole  (cytosol)
   Genes: 1181778.3.2343_56.peg

114. Morphine 3-Glucuronide beta-glucuronidase
   H2O + Morphine 3-Glucuronide → D-glucuronate + H+ + Morphine  (cytosol)
   Genes: 1181778.3.2343_56.peg

115. Morphine 6-Glucuronide beta-glucuronidase
   H2O + Morphine 6-Glucuronide → D-glucuronate + H+ + Morphine  (cytosol)
   Genes: 1181778.3.2343_56.peg

116. Metronidazole Beta-D-Glucuronide beta-glucuronidase
   H2O + Metronidazole Beta-D-Glucuronide → D-glucuronate + Metronidazole  (cytosol)
   Genes: 1181778.3.2343_56.peg

117. Nisoldipine (M5) Glucuronide beta-glucuronidase
   H2O + Nisoldipine (M5) Glucuronide → D-glucuronate + H+ + Nisoldipine (M5)  (cytosol)
   Genes: 1181778.3.2343_56.peg

118. Norverapamil Glucuronide beta-glucuronidase
   H2O + H+ + Norverapamil Glucuronide → D-glucuronate + Norverapamil  (cytosol)
   Genes: 1181778.3.2343_56.peg

119. beta-glucuronidase reaction product export Norverapamil, periplasmatic
   Norverapamil [cytosol] → Norverapamil [periplasm]

120. Nitrazepam Microbiota nitroreduction, periplasmatic
   3 H+ [periplasm] + 3 NADPH [cytosol] + Nitrazepam, Benzalin, Neozepam [periplasm] ⇌ 7-Amino Nitrozepam [periplasm] + 2 H2O [periplasm] + 3 NADP+ [cytosol]

121. N-Hydroxylated Phenacetin Glucuronide beta-glucuronidase
   N-Hydroxylated Phenacetin Glucuronide + H2O → N-Hydroxylated Phenacetin + D-glucuronate  (cytosol)
   Genes: 1181778.3.2343_56.peg

122. O-Desmethylepigalantamine Glucuronide beta-glucuronidase
   H2O + O-Desmethylepigalantamine Glucuronide → D-glucuronate + O-Desmethylepigalantamine  (cytosol)
   Genes: 1181778.3.2343_56.peg

123. O-Desmethylgalantamine Glucuronide beta-glucuronidase
   H2O + O-Desmethylgalantamine Glucuronide → D-glucuronate + O-Desmethylgalantamine  (cytosol)
   Genes: 1181778.3.2343_56.peg

124. Etravarine Monohydroxylated Glucuronide (M7) beta-glucuronidase
   H2O + Etravarine Monohydroxylated Glucuronide (M7) → D-glucuronate + H+ + Etravarine Monohydroxylated (M1, M2, M3)  (cytosol)
   Genes: 1181778.3.2343_56.peg

125. Phenobarbital O-Glucuronide beta-glucuronidase
   H2O + Phenobarbital O-Glucuronide → D-glucuronate + P-Hydroxyphenobarbital  (cytosol)
   Genes: 1181778.3.2343_56.peg

126. 3-(3-Hydroxyphenyl)Propionate Glucuronide beta-glucuronidase
   H2O + 3-(3-Hydroxyphenyl)Propionate Glucuronide → D-glucuronate + p-hydroxyphenylpropionic acid  (cytosol)
   Genes: 1181778.3.2343_56.peg

127. Phenacetin Glucuronide beta-glucuronidase
   H2O + Phenacetin Glucuronide → N-Hydroxylated Phenacetin + D-glucuronate  (cytosol)
   Genes: 1181778.3.2343_56.peg

128. Probenecid Acyl Beta-D-Glucuronide beta-glucuronidase
   H2O + Probenecid Acyl Beta-D-Glucuronide → D-glucuronate + H+ + Probenecid  (cytosol)
   Genes: 1181778.3.2343_56.peg

129. Prontosil Glucuronide beta-glucuronidase
   H2O + Prontosil Glucuronide → D-glucuronate + Prontosil  (cytosol)
   Genes: 1181778.3.2343_56.peg

130. Propranolol Glucuronide beta-glucuronidase
   H2O + Propranolol Glucuronide → D-glucuronate + Propranolol  (cytosol)
   Genes: 1181778.3.2343_56.peg

131. Paroxetine Mii Glucuronide beta-glucuronidase
   H2O + Paroxetine Mii Glucuronide → D-glucuronate + H+ + Paroxetine Mii  (cytosol)
   Genes: 1181778.3.2343_56.peg

132. Paroxetine Mi Glucuronide beta-glucuronidase
   H2O + Paroxetine Mi Glucuronide → D-glucuronate + H+ + Paroxetine Mi  (cytosol)
   Genes: 1181778.3.2343_56.peg

133. pitavastatin-glucuronide beta-glucuronidase
   2 H2O + pitavastatin-glucuronide → 2 D-glucuronate + 2 H+ + pitavastatin  (cytosol)
   Genes: 1181778.3.2343_56.peg

134. pravastatin glucuronide beta-glucuronidase
   H2O + pravastatin glucuronide → D-glucuronate + pravastatin  (cytosol)
   Genes: 1181778.3.2343_56.peg

135. Lactam N-Glucuronide Of R406 beta-glucuronidase
   H2O + Lactam N-Glucuronide Of R406 → D-glucuronate + H+ + R406  (cytosol)
   Genes: 1181778.3.2343_56.peg

136. Glucuronide R529 beta-glucuronidase
   H2O + Glucuronide R529 → D-glucuronate + H+ + R529  (cytosol)
   Genes: 1181778.3.2343_56.peg

137. Regorafenib-glucuronide beta-glucuronidase
   H2O + regorafenib-N-ß-glucuronide → D-glucuronate + H+ + Regorafenib  (cytosol)
   Genes: 1181778.3.2343_56.peg

138. Repaglinide Acyl-Beta-D-Glucuronide beta-glucuronidase
   H2O + Repaglinide Acyl-Beta-D-Glucuronide → D-glucuronate + H+ + Repaglinide  (cytosol)
   Genes: 1181778.3.2343_56.peg

139. SKF 104557 Carbamyl Glucuronide beta-glucuronidase
   H2O + SKF 104557 Carbamyl Glucuronide → CO2 + D-glucuronate + H+ + SKF 104557 (N-Despropyl Ropinirole)  (cytosol)
   Genes: 1181778.3.2343_56.peg

140. SKF 96990 Glucuronide beta-glucuronidase
   H2O + SKF 96990 Glucuronide → D-glucuronate + SKF 96990  (cytosol)
   Genes: 1181778.3.2343_56.peg

141. SKF 89124 Glucuronide beta-glucuronidase
   H2O + SKF 89124 Glucuronide → D-glucuronate + Hydroxy Ropinirole  (cytosol)
   Genes: 1181778.3.2343_56.peg

142. rosuvastatin-glucuronide beta-glucuronidase
   2 H2O + rosuvastatin-glucuronide → 2 D-glucuronate + 2 H+ + rosuvastatin  (cytosol)
   Genes: 1181778.3.2343_56.peg

143. R-6-Hydroxywarfarin Glucuronate beta-glucuronidase
   R-6-Hydroxywarfarin Glucuronate + H2O → R-6-Hydroxywarfarin + D-glucuronate + 2 H+  (cytosol)
   Genes: 1181778.3.2343_56.peg

144. R-7-Hydroxy Warfarin Glucuronate beta-glucuronidase
   R-7-Hydroxy Warfarin Glucuronate + H2O → R-7-Hydroxywarfarin + D-glucuronate + 2 H+  (cytosol)
   Genes: 1181778.3.2343_56.peg

145. R-8-Hydroxywarfarin Glucuronate beta-glucuronidase
   R-8-Hydroxywarfarin Glucuronate + H2O → R-8-Hydroxywarfarin + D-glucuronate + 2 H+  (cytosol)
   Genes: 1181778.3.2343_56.peg

146. SCH 488128 beta-glucuronidase
   H2O + SCH 488128 → Ezetimibe + D-glucuronate  (cytosol)
   Genes: 1181778.3.2343_56.peg

147. SCH 57871 Glucuronide beta-glucuronidase
   H2O + SCH 57871 Glucuronide → D-glucuronate + SCH 57871  (cytosol)
   Genes: 1181778.3.2343_56.peg

148. Selenate reductase (2-demethylmenaquinone), periplasmatic
   2-Demethylmenaquinol 8 [cytosol] + selenate [periplasm] → 2-Demethylmenaquinone 8 [cytosol] + H2O [periplasm] + selenite [periplasm]

149. Selenate reductase (Menaquinol), periplasmatic
   Menaquinol 8 [cytosol] + selenate [periplasm] → H2O [periplasm] + Menaquinone 8 [cytosol] + selenite [periplasm]

150. Nw 1689 Acyl Glucuronide beta-glucuronidase
   H2O + Nw 1689 Acyl Glucuronide → D-glucuronate + H+ + Nw 1689 (N-Dealkylated Safinamide)  (cytosol)
   Genes: 1181778.3.2343_56.peg

151. Sulfathiazole Glucuronide beta-glucuronidase
   H2O + Sulfathiazole Glucuronide → D-glucuronate + Sulfathiazole  (cytosol)
   Genes: 1181778.3.2343_56.peg

152. simvastatin-acyl-glucuronide beta-glucuronidase
   H2O + simvastatin-acyl-glucuronide → D-glucuronate + H+ + simvastatin dihydroxy acid form  (cytosol)
   Genes: 1181778.3.2343_56.peg

153. 2-Sulfamoylacetylphenol Glucuronide beta-glucuronidase
   H2O + 2-Sulfamoylacetylphenol Glucuronide → D-glucuronate + H+ + 2-Sulfamoylacetylphenol  (cytosol)
   Genes: 1181778.3.2343_56.peg

154. SN38 glucuronide beta-glucuronidase
   H2O + SN38 glucuronide → D-glucuronate + H+ + SN-38  (cytosol)
   Genes: 1181778.3.2343_56.peg

155. Sulfinpyrazone Glucuronide beta-glucuronidase
   H2O + Sulfinpyrazone Glucuronide → D-glucuronate + Sulfinpyrazone  (cytosol)
   Genes: 1181778.3.2343_56.peg

156. Sulfinpyrazone Sulfone Glucuronide beta-glucuronidase
   H2O + Sulfinpyrazone Sulfone Glucuronide → D-glucuronate + Sulfinpyrazone Sulfone  (cytosol)
   Genes: 1181778.3.2343_56.peg

157. Sitagliptin M3 (Ether Glucuronide Conjugate Of A Hydroxylated Derivative) beta-glucuronidase
   H2O + Sitagliptin M3 (Ether Glucuronide Conjugate Of A Hydroxylated Derivative) → D-glucuronate + Sitagliptin  (cytosol)
   Genes: 1181778.3.2343_56.peg

158. Sitagliptin M4 (N-Carbomyl Glucuronide Conjugate) beta-glucuronidase
   H2O + H+ + Sitagliptin M4 (N-Carbomyl Glucuronide Conjugate) → CO2 + D-glucuronate + Sitagliptin  (cytosol)
   Genes: 1181778.3.2343_56.peg

159. S-4-Hydroxywarfarin Glucuronate beta-glucuronidase
   S-4-Hydroxywarfarin Glucuronate + H2O → S-4-Hydroxywarfarin + D-glucuronate + 2 H+  (cytosol)
   Genes: 1181778.3.2343_56.peg

160. S-6-Hydroxywarfarin Glucuronate beta-glucuronidase
   S-6-Hydroxywarfarin Glucuronate + H2O → S-6-Hydroxywarfarin + D-glucuronate + 2 H+  (cytosol)
   Genes: 1181778.3.2343_56.peg

161. N-(2-Methyl-3-Chlorophenyl)-Anthranilic Acid beta-glucuronidase
   H2O + N-(2-Methyl-3-Chlorophenyl)-Anthranilic Acid → D-glucuronate + H+ + Tolfenamic Acid  (cytosol)
   Genes: 1181778.3.2343_56.peg

162. Troglitazone Glucuronide beta-glucuronidase
   H2O + Troglitazone Glucuronide → D-glucuronate + Troglitazone  (cytosol)
   Genes: 1181778.3.2343_56.peg

163. NAD(P) transhydrogenase, periplasmatic, EC 1.6.1.1
   2 H+ [periplasm] + NADH [cytosol] + NADP+ [cytosol] → 2 H+ [cytosol] + NAD+ [cytosol] + NADPH [cytosol]

164. N-(2-Hydroxymethyl-3-Chlorophenyl)-Anthranilic Acid beta-glucuronidase
   H2O + N-(2-Hydroxymethyl-3-Chlorophenyl)-Anthranilic Acid → D-glucuronate + H+ + Tolfenamic Acid 2  (cytosol)
   Genes: 1181778.3.2343_56.peg

165. N-(2-Hydroxymethyl-3-Chloro-4-Hydroxyphenyl)-Anthranilic Acid beta-glucuronidase
   H2O + N-(2-Hydroxymethyl-3-Chloro-4-Hydroxyphenyl)-Anthranilic Acid → D-glucuronate + H+ + Tolfenamic Acid 2A  (cytosol)
   Genes: 1181778.3.2343_56.peg

166. N-(2-Formyl-3-Chlorophenyl) Anthranilic Acid beta-glucuronidase
   H2O + N-(2-Formyl-3-Chlorophenyl) Anthranilic Acid → D-glucuronate + H+ + Tolfenamic Acid 3  (cytosol)
   Genes: 1181778.3.2343_56.peg

167. Tolfenamic Acid M4A beta-glucuronidase
   H2O + Tolfenamic Acid M4A → D-glucuronate + H+ + Tolfenamic Acid 1A  (cytosol)
   Genes: 1181778.3.2343_56.peg

168. N-(2-Methyl-3- Chloro-4-Hydroxyphenyl)-Anthranilic Acid beta-glucuronidase
   H2O + N-(2-Methyl-3- Chloro-4-Hydroxyphenyl)-Anthranilic Acid → D-glucuronate + H+ + Tolfenamic Acid 1A  (cytosol)
   Genes: 1181778.3.2343_56.peg

169. Tolfenamic Acid M5A beta-glucuronidase
   H2O + Tolfenamic Acid M5A → D-glucuronate + Tolfenamic Acid 1B  (cytosol)
   Genes: 1181778.3.2343_56.peg

170. Tolfenamic Acid M5B beta-glucuronidase
   H2O + Tolfenamic Acid M5B → D-glucuronate + N-(2-Methyl-3-Chloro-5-Hydroxyphenyl)-Anthranilic Acid  (cytosol)
   Genes: 1181778.3.2343_56.peg

171. N-(2-Methyl-3-Chloro-5-Hydroxyphenyl)-Anthranilic Acid beta-glucuronidase
   H2O + N-(2-Methyl-3-Chloro-5-Hydroxyphenyl)-Anthranilic Acid → D-glucuronate + H+ + Tolfenamic Acid 1B  (cytosol)
   Genes: 1181778.3.2343_56.peg

172. N-(2-Carboxy-3-Chlorophenyl)-Anthranilic Acid beta-glucuronidase
   H2O + N-(2-Carboxy-3-Chlorophenyl)-Anthranilic Acid → D-glucuronate + H+ + Tolfenamic Acid 4  (cytosol)
   Genes: 1181778.3.2343_56.peg

173. N-(2-Methyl-3-Chloro-4-Metoxyphenyl)-Anthranilic Acid beta-glucuronidase
   H2O + N-(2-Methyl-3-Chloro-4-Metoxyphenyl)-Anthranilic Acid → D-glucuronate + H+ + Tolfenamic Acid 1X  (cytosol)
   Genes: 1181778.3.2343_56.peg

174. Telmisartan Glucuronide beta-glucuronidase
   H2O + Telmisartan Glucuronide → D-glucuronate + H+ + Telmisartan  (cytosol)
   Genes: 1181778.3.2343_56.peg

175. Tolcapone N-Acetyl Amino Glucuronide beta-glucuronidase
   H2O + Tolcapone N-Acetyl Amino Glucuronide → D-glucuronate + Tolcapone N-Acetyl Amino Metabolite  (cytosol)
   Genes: 1181778.3.2343_56.peg

176. Tolcapone Amine Glucuronide beta-glucuronidase
   H2O + Tolcapone Amine Glucuronide → D-glucuronate + Tolcapone Amine Derivative  (cytosol)
   Genes: 1181778.3.2343_56.peg

177. Tolcapone 3-Beta-D-Glucuronide beta-glucuronidase
   H2O + Tolcapone 3-Beta-D-Glucuronide → D-glucuronate + Tolcapone  (cytosol)
   Genes: 1181778.3.2343_56.peg

178. Tempol 1-O-Glucuronide And 4-O-Glucoside beta-glucuronidase
   H2O + Tempol 1-O-Glucuronide And 4-O-Glucoside → D-glucuronate + H+ + Tempol 4-O-Glucoside  (cytosol)
   Genes: 1181778.3.2343_56.peg

179. Tempol 4-O-Glucuronide beta-glucuronidase
   H2O + Tempol 4-O-Glucuronide → D-glucuronate + H+ + Tempol Hydroxylamine  (cytosol)
   Genes: 1181778.3.2343_56.peg

180. thiomethyl-sulphoxide-acetaminophen-glucuronide beta-glucuronidase
   H2O + thiomethyl-sulphoxide-acetaminophen-glucuronide → D-glucuronate + thiomethyl-sulphoxide-conjugate-acetaminophen  (cytosol)
   Genes: 1181778.3.2343_56.peg

181. Eltrombopag M3 (Glucuronide Conjugate) beta-glucuronidase
   2 S-Adenosyl-L-homocysteine + Eltrombopag M3 (Glucuronide Conjugate) + 4 H+ + 2 NADH → 2 S-Adenosyl-L-methionine + D-glucuronate + 2 NAD+ + Sb-611855 (Intermediate Of M3)  (cytosol)
   Genes: 1181778.3.2343_56.peg

182. glucuronide-conjugate of 3-methoxy-acetaminophen beta-glucuronidase
   S-Adenosyl-L-methionine + glucuronide-conjugate of 3-methoxy-acetaminophen + H2O → 3-methoxy-acetaminophen + S-Adenosyl-L-homocysteine + D-glucuronate + H+  (cytosol)
   Genes: 1181778.3.2343_56.peg